One subsystem of Generated by homology with MetaCyc database (JunGeng/Microbiota-D3), a genome-scale metabolic model of Limosilactobacillus fermentum IFO 3956: 6 reactions and 11 genes.

- ATP + L-aspartate + L-citrulline → AMP + L-arginino-succinate + diphosphate + H+ in the system. arginosuccinate synthetase;argininosuccinate synthase (EC 6.3.4.5), encoded by WP_041807884.1.
- L-arginino-succinate ⇌ L-arginine + fumarate in the system. argininosuccinate lyase;argininosuccinase (EC 4.3.2.1), encoded by WP_012391669.1.
- 2-oxoglutarate + N-acetyl-L-ornithine ⇌ N-acetyl-L-glutamate 5-semialdehyde + L-glutamate in the system. acetylornithine aminotransferase;acetylornithine transaminase;N-acetylornithine aminotransferase (EC 2.6.1.11), encoded by WP_012391096.1.
- N-acetyl-L-glutamate 5-semialdehyde + NADP+ + phosphate ⇌ N-acetylglutamyl-phosphate + NADPH + H+ in the system. N-acetyl-gamma-glutamyl-phosphate reductase;N-acetylglutamylphosphate reductase (EC 1.2.1.38), encoded by WP_012391099.1.
- N-acetyl-L-glutamate + ATP ⇌ ADP + N-acetylglutamyl-phosphate in the system. acetylglutamate kinase (EC 2.7.2.8), encoded by WP_012391097.1.
- 2 ATP + L-glutamine + hydrogencarbonate + H2O → 2 ADP + carbamoyl phosphate + L-glutamate + 2 H+ + phosphate in the system. carbamoyl phosphate synthase;carbamoyl-phosphate synthetase;carbamoyl phosphate synthetase;glutamine-dependent carbamoyl-phosphate synthase;carbamoyl-phosphate synthase (glutamine-hydrolysing) (EC 6.3.5.5), encoded by carA [WP_003683908.1] or WP_003685204.1 or WP_012391100.1 or WP_012391391.1 or WP_012391392.1 or WP_012391419.1.

Subsystem: L-arginine biosynthesis III (via N-acetyl-L-citrulline)